Alanine biosynthesis|Leucine Biosynthesis|Isoleucine degradation|Aminotransferases:Aromatic Pathway and More, A work in progress|Pyruvate Alanine Serine Interconversions|Dehydrogenase complexes|Branched-Chain Amino Acid Biosynthesis|Leucine Degradation and HMG-CoA Metabolism|Methionine Salvage|Branched chain amino acid degradation regulons|Valine degradation in an organism or community that the file does not name
Subsystem of TBhypo3219Balanced (celawson87/reverseEcology), a genome-scale metabolic model of an organism or community that the file does not name. It holds 3 reactions and 1 gene.

reaction | equation | compartment | EC | gene rule | PMID
rxn00806: L-Leucine:2-oxoglutarate aminotransferase | 2-Oxoglutarate + L-Leucine <=> L-Glutamate + 4MOP | cytoplasm | 2.6.1.42, 2.6.1.6, 2.6.1.67 | kb|g.234901.CDS.519 | -
rxn01575: L-Isoleucine:2-oxoglutarate aminotransferase | 2-Oxoglutarate + L-Isoleucine <=> L-Glutamate + 3MOP | cytoplasm | 2.6.1.42 | kb|g.234901.CDS.519 | -
rxn00903: L-Valine:2-oxoglutarate aminotransferase | L-Valine + 2-Oxoglutarate <=> 3-Methyl-2-oxobutanoate + L-Glutamate | cytoplasm | 2.6.1.42, 2.6.1.6 | kb|g.234901.CDS.519 | -